A KEGG organism pathway
Organism: Methanopyrus kandleri (Prokaryotes > Archaea > Methanobacteriota > Methanopyrus)
The steps and any description are KEGG's general ones. This genome's genes are matched to them by orthology.

Reaction sequence 1:
(1) 2-Oxoglutarate + Acetyl-CoA => (R)-2-Hydroxybutane-1,2,4-tricarboxylate. Acetyl-CoA + H2O + 2-Oxoglutarate <=> (R)-2-Hydroxybutane-1,2,4-tricarboxylate + CoA (R00271, EC 2.3.3.14). Catalysed by methanogen homocitrate synthase: leuA (MK1209).
(2) (R)-2-Hydroxybutane-1,2,4-tricarboxylate => (Z)-But-1-ene-1,2,4-tricarboxylate. (R)-2-Hydroxybutane-1,2,4-tricarboxylate <=> (Z)-But-1-ene-1,2,4-tricarboxylate + H2O (R03444, EC 4.2.1.114). Catalysed by methanogen homoaconitase large subunit: leuC_2 (MK1208); methanogen homoaconitase small subunit: leuD_2 (MK1206).
(3) (Z)-But-1-ene-1,2,4-tricarboxylate => Homoisocitrate. Homoisocitrate <=> (Z)-But-1-ene-1,2,4-tricarboxylate + H2O (R04371, EC 4.2.1.114). Catalysed by methanogen homoaconitase large subunit: leuC_2; methanogen homoaconitase small subunit: leuD_2.
  Alternative to steps 2-3: (R)-2-Hydroxybutane-1,2,4-tricarboxylate <=> Homoisocitrate (R09720, EC 4.2.1.114). Catalysed by methanogen homoaconitase large subunit: leuC_2; methanogen homoaconitase small subunit: leuD_2.
(4) Homoisocitrate => 2-Oxoadipate. Homoisocitrate + NAD+ <=> 2-Oxoadipate + CO2 + NADH + H+ (R01934, EC 1.1.1.87). Catalysed by methanogen homoisocitrate dehydrogenase: leuB_2 (MK1215).
(5) 2-Oxoadipate + Acetyl-CoA => (R)-(Homo)2-citrate. 2-Oxoadipate + Acetyl-CoA + H2O <=> (R)-(Homo)2-citrate + CoA (R08331, EC 2.3.3.-). Catalysed by methanogen homocitrate synthase: leuA.
(6) (R)-(Homo)2-citrate => cis-(Homo)2-aconitate. (R)-(Homo)2-citrate <=> cis-(Homo)2-aconitate + H2O (R10392, EC 4.2.1.114). Catalysed by methanogen homoaconitase large subunit: leuC_2; methanogen homoaconitase small subunit: leuD_2.
(7) cis-(Homo)2-aconitate => (-)-threo-Iso(homo)2-citrate. cis-(Homo)2-aconitate + H2O <=> (-)-threo-Iso(homo)2-citrate (R10393, EC 4.2.1.114). Catalysed by methanogen homoaconitase large subunit: leuC_2; methanogen homoaconitase small subunit: leuD_2.
  Alternative to steps 6-7: (R)-(Homo)2-citrate <=> (-)-threo-Iso(homo)2-citrate (R10391, EC 4.2.1.114). Catalysed by methanogen homoaconitase large subunit: leuC_2; methanogen homoaconitase small subunit: leuD_2.
(8) (-)-threo-Iso(homo)2-citrate => 2-Oxopimelate. (-)-threo-Iso(homo)2-citrate + NAD+ <=> 2-Oxopimelate + CO2 + NADH + H+ (R08214, EC 1.1.1.-). Catalysed by methanogen homoisocitrate dehydrogenase: leuB_2.
(9) 2-Oxopimelate + Acetyl-CoA => (R)-(Homo)3-citrate. 2-Oxopimelate + Acetyl-CoA + H2O <=> (R)-(Homo)3-citrate + CoA (R08332, EC 2.3.3.-). Catalysed by methanogen homocitrate synthase: leuA.
(10) (R)-(Homo)3-citrate => cis-(Homo)3-aconitate. (R)-(Homo)3-citrate <=> cis-(Homo)3-aconitate + H2O (R10395, EC 4.2.1.114). Catalysed by methanogen homoaconitase large subunit: leuC_2; methanogen homoaconitase small subunit: leuD_2.
(11) cis-(Homo)3-aconitate => (-)-threo-Iso(homo)3-citrate. cis-(Homo)3-aconitate + H2O <=> (-)-threo-Iso(homo)3-citrate (R10396, EC 4.2.1.114). Catalysed by methanogen homoaconitase large subunit: leuC_2; methanogen homoaconitase small subunit: leuD_2.
  Alternative to steps 10-11: (R)-(Homo)3-citrate <=> (-)-threo-Iso(homo)3-citrate (R10394, EC 4.2.1.114). Catalysed by methanogen homoaconitase large subunit: leuC_2; methanogen homoaconitase small subunit: leuD_2.
(12) (-)-threo-Iso(homo)3-citrate => 2-Oxosuberate. (-)-threo-Iso(homo)3-citrate + NAD+ <=> 2-Oxosuberate + CO2 + NADH + H+ (R08215, EC 1.1.1.-). Catalysed by methanogen homoisocitrate dehydrogenase: leuB_2.

Reaction sequence 2:
(1) L-Glutamine => Carbamoyl phosphate. 2 ATP + L-Glutamine + HCO3- + H2O <=> 2 ADP + Orthophosphate + L-Glutamate + Carbamoyl phosphate (R00575, EC 6.3.5.5). Catalysed by carbamoyl-phosphate synthase large subunit: carB_2 (MK0911), carB_3 (MK1666); carbamoyl-phosphate synthase small subunit: carA (MK0491).
(2) Carbamoyl phosphate => N-Carbamoyl-L-aspartate. Carbamoyl phosphate + L-Aspartate <=> Orthophosphate + N-Carbamoyl-L-aspartate (R01397, EC 2.1.3.2). Catalysed by aspartate carbamoyltransferase catalytic subunit: pyrB (MK1480); aspartate carbamoyltransferase regulatory subunit: pyrI (MK1481).
(3) N-Carbamoyl-L-aspartate => (S)-Dihydroorotate. (S)-Dihydroorotate + H2O <=> N-Carbamoyl-L-aspartate (R01993, EC 3.5.2.3). Catalysed by dihydroorotase: pyrC (MK0530).
(4) (S)-Dihydroorotate => Orotate. (S)-Dihydroorotate + NAD+ <=> Orotate + H+ + NADH (R01869, EC 1.3.1.14). Catalysed by dihydroorotate dehydrogenase electron transfer subunit: MK0564; dihydroorotate dehydrogenase (NAD+) catalytic subunit: pyrD (MK0563).
(5) Orotate + 5-Phospho-alpha-D-ribose 1-diphosphate => Orotidine 5'-phosphate. Orotidine 5'-phosphate + Diphosphate <=> Orotate + 5-Phospho-alpha-D-ribose 1-diphosphate (R01870, EC 2.4.2.10). Catalysed by orotate phosphoribosyltransferase: pyrE (MK1072).
(6) Orotidine 5'-phosphate => UMP. Orotidine 5'-phosphate <=> UMP + CO2 (R00965, EC 4.1.1.23). Catalysed by orotidine-5'-phosphate decarboxylase: pyrF (MK0735).

Reaction sequence 3:
(1) 5-Amino-6-(1-D-ribitylamino)uracil => 5-Amino-5-(4-hydroxybenzyl)-6-(D-ribitylimino)-5,6-dihydrouracil. 5-Amino-6-(1-D-ribitylamino)uracil + L-Tyrosine + S-Adenosyl-L-methionine <=> 5-Amino-5-(4-hydroxybenzyl)-6-(D-ribitylimino)-5,6-dihydrouracil + Iminoglycine + L-Methionine + 5'-Deoxyadenosine (R12161, EC 2.5.1.147). Catalysed by 5-amino-6-(D-ribitylamino)uracil---L-tyrosine 4-hydroxyphenyl transferase: thiH_1 (MK0897).
(2) 5-Amino-5-(4-hydroxybenzyl)-6-(D-ribitylimino)-5,6-dihydrouracil => 7,8-Didemethyl-8-hydroxy-5-deazariboflavin. 5-Amino-5-(4-hydroxybenzyl)-6-(D-ribitylimino)-5,6-dihydrouracil + S-Adenosyl-L-methionine <=> 7,8-Didemethyl-8-hydroxy-5-deazariboflavin + Ammonia + L-Methionine + 5'-Deoxyadenosine (R12162, EC 4.3.1.32). Catalysed by 7,8-didemethyl-8-hydroxy-5-deazariboflavin synthase: thiH_2 (MK0898).
(3) New starting compound: (2S)-2-Phospholactate => (2S)-Lactyl-2-diphospho-5'-guanosine. (2S)-2-Phospholactate + GTP <=> (2S)-Lactyl-2-diphospho-5'-guanosine + Diphosphate (R09397, EC 2.7.7.68). Catalysed by 2-phospho-L-lactate/phosphoenolpyruvate guanylyltransferase: MK0587.
(4) (2S)-Lactyl-2-diphospho-5'-guanosine + 7,8-Didemethyl-8-hydroxy-5-deazariboflavin => Coenzyme F420-0. 7,8-Didemethyl-8-hydroxy-5-deazariboflavin + (2S)-Lactyl-2-diphospho-5'-guanosine <=> Coenzyme F420-0 + GMP (R09398, EC 2.7.8.28). Catalysed by LPPG:FO 2-phospho-L-lactate transferase: MK1489.
(5) Coenzyme F420-0 => Coenzyme F420-1. Coenzyme F420-0 + GTP + L-Glutamate <=> Coenzyme F420-1 + GDP + Orthophosphate (R09399, EC 6.3.2.31). Catalysed by coenzyme F420-0:L-glutamate ligase / coenzyme F420-1:gamma-L-glutamate ligase: MK0971.
(6) Coenzyme F420-1 => Coenzyme F420. Coenzyme F420-1 + GTP + L-Glutamate <=> Coenzyme F420 + GDP + Orthophosphate (R09400, EC 6.3.2.34). Catalysed by coenzyme F420-0:L-glutamate ligase / coenzyme F420-1:gamma-L-glutamate ligase: MK0971.

Reaction sequence 4:
(1) UMP <=> UDP. ATP + UMP <=> ADP + UDP (R00158, EC 2.7.4.22). Catalysed by uridylate kinase: pyrH (MK0760).
(2) UDP <=> UTP. ATP + UDP <=> ADP + UTP (R00156, EC 2.7.4.6). Catalysed by nucleoside-diphosphate kinase: ndk (MK1591).
(3) UTP => CTP. ATP + UTP + Ammonia <=> ADP + Orthophosphate + CTP (R00571, EC 6.3.4.2). Catalysed by CTP synthase: pyrG (MK0205). Alternatively: ATP + UTP + L-Glutamine + H2O <=> ADP + Orthophosphate + CTP + L-Glutamate (R00573, EC 6.3.4.2). Catalysed by CTP synthase: pyrG.
(4) CTP <=> CDP. ATP + CDP <=> ADP + CTP (R00570, EC 2.7.4.6). Catalysed by nucleoside-diphosphate kinase: ndk.

Reaction sequence 5 (genes listed for only part of it):
(1) Glycine + NAD+ => ADP-5-ethyl-4-methylthiazole-2-carboxylate. NAD+ + Glycine + Hydrogen sulfide <=> Nicotinamide + ADP-5-ethyl-4-methylthiazole-2-carboxylate + 3 H2O (R12026, EC 2.4.2.59). Catalysed by sulfide-dependent adenosine diphosphate thiazole synthase: MK0430.
(2) ADP-5-ethyl-4-methylthiazole-2-carboxylate => 2-(2-Carboxy-4-methylthiazol-5-yl)ethyl phosphate. Reaction R10711. No gene is listed for this step.
(3) New starting compound: Aminoimidazole ribotide => 4-Amino-2-methyl-5-(phosphooxymethyl)pyrimidine. Aminoimidazole ribotide + S-Adenosyl-L-methionine <=> 4-Amino-2-methyl-5-(phosphooxymethyl)pyrimidine + 5'-Deoxyadenosine + L-Methionine + Formate + CO (R03472, EC 4.1.99.17). Catalysed by phosphomethylpyrimidine synthase: thiC (MK0106).
(4) 4-Amino-2-methyl-5-(phosphooxymethyl)pyrimidine => 4-Amino-5-hydroxymethyl-2-methylpyrimidine diphosphate. ATP + 4-Amino-2-methyl-5-(phosphooxymethyl)pyrimidine <=> ADP + 4-Amino-5-hydroxymethyl-2-methylpyrimidine diphosphate (R04509, EC 2.7.4.7). Catalysed by hydroxymethylpyrimidine kinase / phosphomethylpyrimidine kinase / thiamine-phosphate diphosphorylase: thiD (MK0589).
(5) 4-Amino-5-hydroxymethyl-2-methylpyrimidine diphosphate + 2-(2-Carboxy-4-methylthiazol-5-yl)ethyl phosphate => Thiamin monophosphate. 4-Amino-5-hydroxymethyl-2-methylpyrimidine diphosphate + 2-(2-Carboxy-4-methylthiazol-5-yl)ethyl phosphate <=> Thiamin monophosphate + Diphosphate + CO2 (R10712, EC 2.5.1.3). Catalysed by hydroxymethylpyrimidine kinase / phosphomethylpyrimidine kinase / thiamine-phosphate diphosphorylase: thiD.
(6) Thiamin monophosphate => Thiamin diphosphate. ATP + Thiamin monophosphate <=> ADP + Thiamin diphosphate (R00617, EC 2.7.4.16). Catalysed by thiamine-monophosphate kinase: thiL (MK0607).

Reaction sequence 6 (genes listed for only part of it):
(1) Phosphoenolpyruvate => (2R)-O-Phospho-3-sulfolactate. (2R)-O-Phospho-3-sulfolactate <=> Sulfite + Phosphoenolpyruvate (R07476, EC 4.4.1.19). Catalysed by phosphosulfolactate synthase: comA (MK0394).
(2) (2R)-O-Phospho-3-sulfolactate => (2R)-3-Sulfolactate. (2R)-O-Phospho-3-sulfolactate + H2O <=> (2R)-3-Sulfolactate + Orthophosphate (R05789, EC 3.1.3.71). Catalysed by 2-phosphosulfolactate phosphatase: comB (MK0138).
(3) (2R)-3-Sulfolactate => 3-Sulfopyruvate. (2R)-3-Sulfolactate + NAD+ <=> 3-Sulfopyruvate + NADH + H+ (R07136, EC 1.1.1.337). Catalysed by L-2-hydroxycarboxylate dehydrogenase (NAD+): comC (MK0392).
(4) 3-Sulfopyruvate => Sulfoacetaldehyde. 3-Sulfopyruvate <=> Sulfoacetaldehyde + CO2 (R05774, EC 4.1.1.79). Catalysed by sulfopyruvate decarboxylase subunit alpha: comD (MK0395); sulfopyruvate decarboxylase subunit beta: comE (MK0393).
(5) Sulfoacetaldehyde => Coenzyme M. Reaction R09153. No gene is listed for this step.

Reaction sequence 7:
(1) IMP => N6-(1,2-Dicarboxyethyl)-AMP. GTP + IMP + L-Aspartate <=> GDP + Orthophosphate + N6-(1,2-Dicarboxyethyl)-AMP (R01135, EC 6.3.4.4). Catalysed by adenylosuccinate synthase: purA (MK0235).
(2) N6-(1,2-Dicarboxyethyl)-AMP => AMP. N6-(1,2-Dicarboxyethyl)-AMP <=> Fumarate + AMP (R01083, EC 4.3.2.2). Catalysed by adenylosuccinate lyase: purB (MK1085).
(3) AMP => ADP. ATP + AMP <=> 2 ADP (R00127, EC 2.7.4.3). Catalysed by adenylate kinase: adkA (MK0025); adenylate kinase: MK1060.
(4) ADP => ATP. ATP + NDP <=> ADP + Nucleoside triphosphate (R00331, EC 2.7.4.6). Catalysed by nucleoside-diphosphate kinase: ndk.

Reaction sequence 8 (genes listed for only part of it):
(1) Uroporphyrinogen III => Precorrin 2. 2 S-Adenosyl-L-methionine + Uroporphyrinogen III <=> 2 S-Adenosyl-L-homocysteine + Precorrin 2 (R03194, EC 2.1.1.107). Catalysed by uroporphyrin-III C-methyltransferase: cysG_2 (MK1548).
(2) Precorrin 2 => Sirohydrochlorin. Precorrin 2 + NAD+ <=> Sirohydrochlorin + NADH + H+ (R03947, EC 1.3.1.76). Catalysed by precorrin-2 dehydrogenase: cysG_1 (MK1495).
(3) Sirohydrochlorin => Cobalt-sirohydrochlorin. Sirohydrochlorin + Cobalt ion <=> Cobalt-sirohydrochlorin + 2 H+ (R05807, EC 4.99.1.3). Catalysed by sirohydrochlorin cobalto/nickelchelatase: MK0428.
(4) Cobalt-sirohydrochlorin => Cobalt-factor III. Cobalt-sirohydrochlorin + S-Adenosyl-L-methionine <=> Cobalt-factor III + S-Adenosyl-L-homocysteine (R05808, EC 2.1.1.151). Catalysed by precorrin-2/cobalt-factor-2 C20-methyltransferase: cobF (MK1038).
(5) Cobalt-factor III => Cobalt-precorrin 4. S-Adenosyl-L-methionine + Cobalt-factor III + Reduced acceptor <=> S-Adenosyl-L-homocysteine + Cobalt-precorrin 4 + Acceptor (R11580, EC 2.1.1.272). Catalysed by precorrin-3B C17-methyltransferase / cobalt-factor III methyltransferase: cobJ (MK1376).
(6) Cobalt-precorrin 4 => Cobalt-precorrin 5A. Cobalt-precorrin 4 + S-Adenosyl-L-methionine <=> Cobalt-precorrin 5A + S-Adenosyl-L-homocysteine (R05810, EC 2.1.1.271). Catalysed by precorrin-4/cobalt-precorrin-4 C11-methyltransferase: cobM (MK1375).
(7) Cobalt-precorrin 5A => Cobalt-precorrin 5B. Cobalt-precorrin 5A + H2O <=> Cobalt-precorrin 5B + Acetaldehyde (R07772, EC 3.7.1.12). Catalysed by cobalt-precorrin 5A hydrolase: cbiG (MK1518).
(8) Cobalt-precorrin 5B => Cobalt-precorrin 6. Cobalt-precorrin 5B + S-Adenosyl-L-methionine <=> Cobalt-precorrin 6 + S-Adenosyl-L-homocysteine (R07773, EC 2.1.1.195). Catalysed by cobalt-precorrin-5B (C1)-methyltransferase: cbiD (MK0334).
(9) Cobalt-precorrin 6 => Cobalt-dihydro-precorrin 6. Reaction R05812. No gene is listed for this step.
(10) Cobalt-dihydro-precorrin 6 => Cobalt-precorrin 7. Cobalt-dihydro-precorrin 6 + S-Adenosyl-L-methionine <=> Cobalt-precorrin 7 + S-Adenosyl-L-homocysteine + CO2 (R07774, EC 2.1.1.196). Catalysed by cobalt-precorrin-6B (C15)-methyltransferase: cobL_1 (MK1037).
(11) Cobalt-precorrin 7 => Cobalt-precorrin 8. Cobalt-precorrin 7 + S-Adenosyl-L-methionine <=> Cobalt-precorrin 8 + S-Adenosyl-L-homocysteine (R07775, EC 2.1.1.289). Catalysed by cobalt-precorrin-7 (C5)-methyltransferase: cobL_2 (MK1428).
(12) Cobalt-precorrin 8 <=> Cobyrinate (R05814, EC 5.4.99.60). Catalysed by precorrin-8X/cobalt-precorrin-8 methylmutase: cobH (MK1196).
(13) Cobyrinate => Cob(II)yrinate a,c diamide. Cobyrinate + 2 L-Glutamine + 2 ATP + 2 H2O <=> Cob(II)yrinate a,c diamide + 2 L-Glutamate + 2 ADP + 2 Orthophosphate (R05815, EC 6.3.5.11). Catalysed by cobyrinic acid a,c-diamide synthase: cobB_1 (MK1573), cobB_2 (MK1643).

Reaction sequence 9 (genes listed for only part of it):
(1) L-Glutamyl-tRNA(Glu) => (S)-4-Amino-5-oxopentanoate. L-Glutamyl-tRNA(Glu) + NADPH + H+ <=> (S)-4-Amino-5-oxopentanoate + tRNA(Glu) + NADP+ (R04109, EC 1.2.1.70). Catalysed by glutamyl-tRNA reductase: hemA (MK0200).
(2) (S)-4-Amino-5-oxopentanoate => 5-Aminolevulinate. 5-Aminolevulinate <=> (S)-4-Amino-5-oxopentanoate (R02272, EC 5.4.3.8). Catalysed by glutamate-1-semialdehyde 2,1-aminomutase: hemL (MK0280).
(3) 5-Aminolevulinate => Porphobilinogen. 2 5-Aminolevulinate <=> Porphobilinogen + 2 H2O (R00036, EC 4.2.1.24). Catalysed by porphobilinogen synthase: hemB (MK0198).
(4) Porphobilinogen => Hydroxymethylbilane. 4 Porphobilinogen + H2O <=> Hydroxymethylbilane + 4 Ammonia (R00084, EC 2.5.1.61). Catalysed by hydroxymethylbilane synthase: hemC (MK0746).
(5) Hydroxymethylbilane => Uroporphyrinogen III. Hydroxymethylbilane <=> Uroporphyrinogen III + H2O (R03165, EC 4.2.1.75). Catalysed by uroporphyrinogen-III synthase: hemD (MK1550).
(6) Uroporphyrinogen III => Precorrin 2. Reaction R03194 (cysG_2), as in step 1 of reaction sequence 8.
(7) Precorrin 2 => Sirohydrochlorin. Reaction R03947 (cysG_1), as in step 2 of reaction sequence 8.
(8) Sirohydrochlorin => Siroheme. Reaction R02864. No gene is listed for this step.

Reaction sequence 10 (genes listed for only part of it):
(1) Uroporphyrinogen III => Precorrin 2. Reaction R03194 (cysG_2), as in step 1 of reaction sequence 8.
(2) Precorrin 2 => Precorrin 3A. S-Adenosyl-L-methionine + Precorrin 2 <=> S-Adenosyl-L-homocysteine + Precorrin 3A + H+ (R03948, EC 2.1.1.130). Catalysed by precorrin-2/cobalt-factor-2 C20-methyltransferase: cobF.
(3) Precorrin 3A => Precorrin 3B. Reaction R05217. No gene is listed for this step.
(4) Precorrin 3B => Precorrin 4. S-Adenosyl-L-methionine + Precorrin 3B <=> S-Adenosyl-L-homocysteine + Precorrin 4 (R05180, EC 2.1.1.131). Catalysed by precorrin-3B C17-methyltransferase / cobalt-factor III methyltransferase: cobJ.
(5) Precorrin 4 => Precorrin 5. S-Adenosyl-L-methionine + Precorrin 4 <=> S-Adenosyl-L-homocysteine + Precorrin 5 (R05181, EC 2.1.1.133). Catalysed by precorrin-4/cobalt-precorrin-4 C11-methyltransferase: cobM.
(6) Precorrin 5 => Precorrin 6X. Reaction R05219. No gene is listed for this step.
(7) Precorrin 6X => Precorrin 6Y. Reaction R05150. No gene is listed for this step.
(8) Precorrin 6Y => Precorrin 8X. Reaction R05149. No gene is listed for this step.
(9) Precorrin 8X <=> Hydrogenobyrinate (R05177, EC 5.4.99.61). Catalysed by precorrin-8X/cobalt-precorrin-8 methylmutase: cobH.
(10) Hydrogenobyrinate => Hydrogenobyrinate a,c diamide. Hydrogenobyrinate + 2 L-Glutamine + 2 ATP + 2 H2O <=> Hydrogenobyrinate a,c diamide + 2 Orthophosphate + 2 L-Glutamate + 2 ADP (R05224, EC 6.3.5.9). Catalysed by cobyrinic acid a,c-diamide synthase: cobB_1, cobB_2.
(11) Hydrogenobyrinate a,c diamide => Cob(II)yrinate a,c diamide. Hydrogenobyrinate a,c diamide + Cobalt ion + ATP + H2O <=> Cob(II)yrinate a,c diamide + Orthophosphate + ADP + H+ (R05227, EC 6.6.1.2). Catalysed by cobaltochelatase CobN: MK0134, MK0509, MK0663, MK0664, MK1041, MK1351, MK1405, MK1534.

Reaction sequence 11 (genes listed for only part of it):
(1) L-Aspartate => Iminoaspartate. L-Aspartate + NAD+ <=> Iminoaspartate + NADH + H+ (R07410, EC 1.4.1.21). Catalysed by aspartate dehydrogenase: MK0094. Alternatively: L-Aspartate + NADP+ <=> Iminoaspartate + NADPH + H+ (R07407, EC 1.4.1.21). Catalysed by aspartate dehydrogenase: MK0094.
(2) Iminoaspartate => Quinolinate. Quinolinate + 2 H2O + Orthophosphate <=> Iminoaspartate + Glycerone phosphate (R04292, EC 2.5.1.72). Catalysed by quinolinate synthase: nadA (MK0073).
(3) Quinolinate => Nicotinate D-ribonucleotide. Nicotinate D-ribonucleotide + Diphosphate + CO2 <=> Quinolinate + 5-Phospho-alpha-D-ribose 1-diphosphate (R03348, EC 2.4.2.19). Catalysed by nicotinate-nucleotide pyrophosphorylase (carboxylating): nadC (MK0446).
(4) Nicotinate D-ribonucleotide => Deamino-NAD+. Reaction R03005. No gene is listed for this step.
(5) Deamino-NAD+ => NAD+. ATP + Deamino-NAD+ + Ammonia <=> AMP + Diphosphate + NAD+ (R00189, EC 6.3.1.5). Catalysed by NAD+ synthase: nadE (MK1418).

Reaction sequence 12 (genes listed for only part of it):
(1) GTP => 2,5-Diamino-6-(5-phospho-D-ribosylamino)pyrimidin-4(3H)-one. Reaction R00425. No gene is listed for this step.
(2) 2,5-Diamino-6-(5-phospho-D-ribosylamino)pyrimidin-4(3H)-one => 2,5-Diamino-6-(5-phospho-D-ribitylamino)pyrimidin-4(3H)-one. 2,5-Diamino-6-(5-phospho-D-ribosylamino)pyrimidin-4(3H)-one + NADH + H+ <=> 2,5-Diamino-6-(5-phospho-D-ribitylamino)pyrimidin-4(3H)-one + NAD+ (R09375, EC 1.1.1.302). Catalysed by 2,5-diamino-6-(ribosylamino)-4(3H)-pyrimidinone 5'-phosphate reductase: ribD (MK0098). Alternatively: 2,5-Diamino-6-(5-phospho-D-ribosylamino)pyrimidin-4(3H)-one + NADPH + H+ <=> 2,5-Diamino-6-(5-phospho-D-ribitylamino)pyrimidin-4(3H)-one + NADP+ (R09376, EC 1.1.1.302). Catalysed by 2,5-diamino-6-(ribosylamino)-4(3H)-pyrimidinone 5'-phosphate reductase: ribD.
(3) 2,5-Diamino-6-(5-phospho-D-ribitylamino)pyrimidin-4(3H)-one => 5-Amino-6-(5'-phospho-D-ribitylamino)uracil. Reaction R09377. No gene is listed for this step.
(4) 5-Amino-6-(5'-phospho-D-ribitylamino)uracil => 5-Amino-6-(1-D-ribitylamino)uracil. Reaction R07280. No gene is listed for this step.
(5) New starting compound: D-Ribulose 5-phosphate => L-3,4-Dihydroxybutan-2-one 4-phosphate. D-Ribulose 5-phosphate <=> L-3,4-Dihydroxybutan-2-one 4-phosphate + Formate (R07281, EC 4.1.99.12). Catalysed by 3,4-dihydroxy 2-butanone 4-phosphate synthase: ribB (MK1397).
(6) 5-Amino-6-(1-D-ribitylamino)uracil + L-3,4-Dihydroxybutan-2-one 4-phosphate => 6,7-Dimethyl-8-(D-ribityl)lumazine. 5-Amino-6-(1-D-ribitylamino)uracil + L-3,4-Dihydroxybutan-2-one 4-phosphate <=> 6,7-Dimethyl-8-(D-ribityl)lumazine + 2 H2O + Orthophosphate (R04457, EC 2.5.1.78). Catalysed by 6,7-dimethyl-8-ribityllumazine synthase: ribH (MK0281).
(7) 6,7-Dimethyl-8-(D-ribityl)lumazine => Riboflavin. 2 6,7-Dimethyl-8-(D-ribityl)lumazine <=> Riboflavin + 5-Amino-6-(1-D-ribitylamino)uracil (R00066, EC 2.5.1.9). Catalysed by riboflavin synthase: MK0361.
(8) Riboflavin => FMN. Reaction R00549. No gene is listed for this step.
(9) FMN => FAD. Reaction R00161. No gene is listed for this step.

Reaction sequence 13 (genes listed for only part of it):
(1) 3-Methyl-2-oxobutanoic acid => 2-Dehydropantoate. Reaction R01226. No gene is listed for this step.
(2) 2-Dehydropantoate => (R)-Pantoate. Reaction R02472. No gene is listed for this step.
(3) (R)-Pantoate => (R)-4-Phosphopantoate. ATP + (R)-Pantoate <=> ADP + (R)-4-Phosphopantoate (R09378, EC 2.7.1.169). Catalysed by pantoate kinase: MK0733.
(4) (R)-4-Phosphopantoate => D-4'-Phosphopantothenate. ATP + (R)-4-Phosphopantoate + beta-Alanine <=> AMP + Diphosphate + D-4'-Phosphopantothenate (R09379, EC 6.3.2.36). Catalysed by 4-phosphopantoate---beta-alanine ligase: MK0712.
(5) D-4'-Phosphopantothenate => (R)-4'-Phosphopantothenoyl-L-cysteine. CTP + D-4'-Phosphopantothenate + L-Cysteine <=> CMP + Diphosphate + (R)-4'-Phosphopantothenoyl-L-cysteine (R04231, EC 6.3.2.5). Catalysed by phosphopantothenoylcysteine decarboxylase / phosphopantothenate---cysteine ligase: dfp (MK0713).
(6) (R)-4'-Phosphopantothenoyl-L-cysteine => Pantetheine 4'-phosphate. (R)-4'-Phosphopantothenoyl-L-cysteine <=> Pantetheine 4'-phosphate + CO2 (R03269, EC 4.1.1.36). Catalysed by phosphopantothenoylcysteine decarboxylase / phosphopantothenate---cysteine ligase: dfp.
(7) Pantetheine 4'-phosphate => Dephospho-CoA. ATP + Pantetheine 4'-phosphate <=> Diphosphate + Dephospho-CoA (R03035, EC 2.7.7.3). Catalysed by pantetheine-phosphate adenylyltransferase: MK1504.
(8) Dephospho-CoA => CoA. GTP + Dephospho-CoA <=> GDP + CoA (R12608, EC 2.7.1.237). Catalysed by GTP-dependent dephospho-CoA kinase: MK1453.

Reaction sequence 14 (genes listed for only part of it):
(1) D-Glyceraldehyde 3-phosphate => (5-Formylfuran-3-yl)methyl phosphate. (5-Formylfuran-3-yl)methyl phosphate + Orthophosphate + 2 H2O <=> 2 D-Glyceraldehyde 3-phosphate (R10935, EC 4.2.3.153). Catalysed by (5-formylfuran-3-yl)methyl phosphate synthase: MK1602.
(2) (5-Formylfuran-3-yl)methyl phosphate => [5-(Aminomethyl)furan-3-yl]methyl phosphate. Reaction R11038. No gene is listed for this step.
(3) [5-(Aminomethyl)furan-3-yl]methyl phosphate => [5-(Aminomethyl)furan-3-yl]methyl diphosphate. [5-(Aminomethyl)furan-3-yl]methyl phosphate + ATP <=> [5-(Aminomethyl)furan-3-yl]methyl diphosphate + ADP (R11039, EC 2.7.4.31). Catalysed by 5-(aminomethyl)-3-furanmethanol phosphate kinase: MK1498.
(4) New starting compound: L-Tyrosine => Tyramine. L-Tyrosine <=> Tyramine + CO2 (R00736, EC 4.1.1.25). Catalysed by tyrosine decarboxylase / aspartate 1-decarboxylase: MK1500.
(5) Tyramine => gamma-Glutamyltyramine. ATP + Tyramine + L-Glutamate <=> ADP + Orthophosphate + gamma-Glutamyltyramine (R10902, EC 6.3.4.24). Catalysed by tyramine---L-glutamate ligase: MK0114.
(6) [5-(Aminomethyl)furan-3-yl]methyl diphosphate + gamma-Glutamyltyramine => (4-{4-[2-(gamma-L-Glutamylamino)ethyl]phenoxymethyl}furan-2-yl)methanamine. [5-(Aminomethyl)furan-3-yl]methyl diphosphate + gamma-Glutamyltyramine <=> (4-{4-[2-(gamma-L-Glutamylamino)ethyl]phenoxymethyl}furan-2-yl)methanamine + Diphosphate (R11040, EC 2.5.1.131). Catalysed by (4-(4-[2-(gamma-L-glutamylamino)ethyl]phenoxymethyl)furan-2-yl)methanamine synthase: MK0113.

Reaction sequence 15 (genes listed for only part of it):
(1) GTP => (8S)-3',8-Cyclo-7,8-dihydroguanosine 5'-triphosphate. GTP + S-Adenosyl-L-methionine + Reduced acceptor <=> (8S)-3',8-Cyclo-7,8-dihydroguanosine 5'-triphosphate + 5'-Deoxyadenosine + L-Methionine + Acceptor (R09394, EC 4.1.99.22). Catalysed by GTP 3',8-cyclase: moaA (MK1540).
(2) (8S)-3',8-Cyclo-7,8-dihydroguanosine 5'-triphosphate => Precursor Z. (8S)-3',8-Cyclo-7,8-dihydroguanosine 5'-triphosphate + H2O <=> Precursor Z + Diphosphate (R11372, EC 4.6.1.17). Catalysed by cyclic pyranopterin monophosphate synthase: moaC (MK0554).
(3) Precursor Z => Molybdopterin. Reaction R09395. No gene is listed for this step.
(4) Molybdopterin => Adenylated molybdopterin. ATP + Molybdopterin <=> Diphosphate + Adenylated molybdopterin (R09726, EC 2.7.7.75). Catalysed by molybdopterin adenylyltransferase: moaB (MK0553).
(5) Adenylated molybdopterin => Molybdoenzyme molybdenum cofactor. Adenylated molybdopterin + Molybdate <=> Molybdoenzyme molybdenum cofactor + AMP + H2O (R09735, EC 2.10.1.1). Catalysed by molybdopterin molybdotransferase: moeA (MK1524).

Reaction sequence 16 (genes listed for only part of it):
(1) Sirohydrochlorin => Nickel-sirohydrochlorin. Sirohydrochlorin + Nickel(2+) <=> Nickel-sirohydrochlorin + 2 H+ (R11626, EC 4.99.1.11). Catalysed by sirohydrochlorin cobalto/nickelchelatase: MK0428.
(2) Nickel-sirohydrochlorin => Nickel-sirohydrochlorin a,c-diamide. Reaction R11627. No gene is listed for this step.
(3) Nickel-sirohydrochlorin a,c-diamide => 15,17(3)-Seco-F430-17(3)-acid. ATP + Nickel-sirohydrochlorin a,c-diamide + 3 Reduced acceptor + H2O <=> ADP + Orthophosphate + 15,17(3)-Seco-F430-17(3)-acid + 3 Acceptor (R11628, EC 6.3.3.7). Catalysed by Ni-sirohydrochlorin a,c-diamide reductive cyclase subunit CfbD: nifD (MK1385).
(4) 15,17(3)-Seco-F430-17(3)-acid => Coenzyme F430. 15,17(3)-Seco-F430-17(3)-acid + ATP <=> Coenzyme F430 + ADP + Orthophosphate (R11629, EC 6.4.1.9). Catalysed by coenzyme F430 synthetase: murF (MK1590).

Further reactions:
  L-Glutamate => L-Glutamyl-tRNA(Glu). tRNA(Glu) + L-Glutamate + ATP <=> L-Glutamyl-tRNA(Glu) + Diphosphate + AMP (R05578, EC 6.1.1.17). Catalysed by glutamyl-tRNA synthetase: glnS (MK0757).
  Adenylyl-[sulfur-carrier protein] => Thiocarboxy-[sulfur-carrier protein]. [Enzyme]-S-sulfanylcysteine + Adenylyl-[sulfur-carrier protein] + Reduced acceptor <=> AMP + Thiocarboxy-[sulfur-carrier protein] + [Enzyme]-cysteine + Acceptor (R07461, EC 2.8.1.4). Catalysed by tRNA uracil 4-sulfurtransferase: thiI_1 (MK0778), thiI_2 (MK0908).
  4-Hydroxy-3-polyprenylbenzoate => 2-Polyprenylphenol. 2-Polyprenylphenol + CO2 <=> 4-Hydroxy-3-polyprenylbenzoate (R04985, EC 4.1.1.98). Catalysed by flavin prenyltransferase: ubiX (MK1465).
  Adenosyl cobyrinate a,c diamide => Adenosyl cobyrinate hexaamide. Adenosyl cobyrinate a,c diamide + 4 L-Glutamine + 4 ATP + 4 H2O <=> Adenosyl cobyrinate hexaamide + 4 L-Glutamate + 4 Orthophosphate + 4 ADP (R05225, EC 6.3.5.10). Catalysed by adenosylcobyric acid synthase: cobQ (MK1414).
  Adenosyl cobyrinate hexaamide => Adenosyl cobinamide. ATP + Adenosyl cobyrinate hexaamide + (R)-1-Aminopropan-2-ol <=> ADP + Orthophosphate + Adenosyl cobinamide (R07302, EC 6.3.1.10). Catalysed by adenosylcobinamide-phosphate synthase: cbiB (MK1516).
  Adenosyl cobyrinate hexaamide => Adenosyl cobinamide phosphate. Adenosyl cobyrinate hexaamide + D-1-Aminopropan-2-ol O-phosphate + ATP <=> Adenosyl cobinamide phosphate + ADP + Orthophosphate (R06529, EC 6.3.1.10). Catalysed by adenosylcobinamide-phosphate synthase: cbiB.
  Adenosine-GDP-cobinamide + alpha-Ribazole => Cobamide coenzyme. Cobamide coenzyme + GMP <=> Adenosine-GDP-cobinamide + alpha-Ribazole (R05223, EC 2.7.8.26). Catalysed by adenosylcobinamide-GDP ribazoletransferase: cobS (MK1671).
  D-Mannose 1-phosphate => GDP-mannose. GTP + D-Mannose 1-phosphate <=> Diphosphate + GDP-mannose (R00885, EC 2.7.7.13). Catalysed by mannose-1-phosphate guanylyltransferase: MK0917.
  L-Valine <=> 3-Methyl-2-oxobutanoic acid. L-Valine + 2-Oxoglutarate <=> 3-Methyl-2-oxobutanoic acid + L-Glutamate (R01214, EC 2.6.1.42). Catalysed by branched-chain amino acid aminotransferase: ilvE (MK1627).
  L-Aspartate => beta-Alanine. L-Aspartate <=> beta-Alanine + CO2 (R00489, EC 4.1.1.11). Catalysed by tyrosine decarboxylase / aspartate 1-decarboxylase: MK1500.
  Tetrahydrofolate => 5,10-Methylenetetrahydrofolate. 5,10-Methylenetetrahydrofolate + Glycine + H2O <=> Tetrahydrofolate + L-Serine (R00945, EC 2.1.2.1). Catalysed by glycine hydroxymethyltransferase: glyA (MK0122).
  D-Ribose 5-phosphate + D-Glyceraldehyde 3-phosphate + L-Glutamine => Pyridoxal phosphate. D-Ribose 5-phosphate + D-Glyceraldehyde 3-phosphate + L-Glutamine <=> Pyridoxal phosphate + L-Glutamate + 3 H2O + Orthophosphate (R10089, EC 4.3.3.6). Catalysed by pyridoxal 5'-phosphate synthase pdxS subunit: snz1 (MK1371); pyridoxal 5'-phosphate synthase pdxT subunit: pdx2 (MK1062).
  7,8-Dihydroneopterin 3'-triphosphate => 6-Pyruvoyltetrahydropterin. 7,8-Dihydroneopterin 3'-triphosphate <=> 6-Pyruvoyltetrahydropterin + Triphosphate (R04286, EC 4.2.3.12). Catalysed by 6-pyruvoyltetrahydropterin/6-carboxytetrahydropterin synthase: MK0819.
  4-Methyl-5-(2-phosphooxyethyl)thiazole + 4-Amino-5-hydroxymethyl-2-methylpyrimidine diphosphate => Thiamin monophosphate. 4-Amino-5-hydroxymethyl-2-methylpyrimidine diphosphate + 4-Methyl-5-(2-phosphooxyethyl)thiazole <=> Diphosphate + Thiamin monophosphate (R03223, EC 2.5.1.3). Catalysed by hydroxymethylpyrimidine kinase / phosphomethylpyrimidine kinase / thiamine-phosphate diphosphorylase: thiD.
  NAD+ => NADP+. ATP + NAD+ <=> ADP + NADP+ (R00104, EC 2.7.1.23). Catalysed by NAD+ kinase: MK0742.
  6-Hydroxymethyl-7,8-dihydropterin diphosphate => N-[(7,8-Dihydropterin-6-yl)methyl]-4-(beta-D-ribofuranosyl)aniline 5'-phosphate. 6-Hydroxymethyl-7,8-dihydropterin diphosphate + 4-(beta-D-Ribofuranosyl)aniline 5'-phosphate <=> N-[(7,8-Dihydropterin-6-yl)methyl]-4-(beta-D-ribofuranosyl)aniline 5'-phosphate + Diphosphate (R10339, EC 2.5.1.105). Catalysed by 7,8-dihydropterin-6-yl-methyl-4-(beta-D-ribofuranosyl)aminobenzene 5'-phosphate synthase: MK1079, MK1323, MK1574.
  4-Amino-5-hydroxymethyl-2-methylpyrimidine => 4-Amino-2-methyl-5-(phosphooxymethyl)pyrimidine. ATP + 4-Amino-5-hydroxymethyl-2-methylpyrimidine <=> ADP + 4-Amino-2-methyl-5-(phosphooxymethyl)pyrimidine (R03471, EC 2.7.1.49). Catalysed by hydroxymethylpyrimidine kinase / phosphomethylpyrimidine kinase / thiamine-phosphate diphosphorylase: thiD.
  Enzyme N6-(dihydrolipoyl)lysine <=> Enzyme N6-(lipoyl)lysine. Enzyme N6-(dihydrolipoyl)lysine + NAD+ <=> Enzyme N6-(lipoyl)lysine + NADH + H+ (R07618, EC 1.8.1.4). Catalysed by dihydrolipoyl dehydrogenase: lpd (MK0849).
  L-Methionine => S-Adenosyl-L-methionine. Orthophosphate + Diphosphate + S-Adenosyl-L-methionine <=> ATP + L-Methionine + H2O (R00177, EC 2.5.1.6). Catalysed by S-adenosylmethionine synthetase: MK1508.
  Nicotinate => Nicotinate D-ribonucleotide. Nicotinate D-ribonucleotide + Diphosphate + ADP + Orthophosphate <=> Nicotinate + 5-Phospho-alpha-D-ribose 1-diphosphate + ATP + H2O + H+ (R01724, EC 6.3.4.21). Catalysed by nicotinate phosphoribosyltransferase: pncB (MK1400).
  7,8-Dihydromethanopterin => 5,6,7,8-Tetrahydromethanopterin. 5,6,7,8-Tetrahydromethanopterin + Acceptor <=> 7,8-Dihydromethanopterin + Reduced acceptor (R10802, EC 1.5.99.15). Catalysed by dihydromethanopterin reductase (acceptor): MK1484.

The pathway described above: Biosynthesis of cofactors - Methanopyrus kandleri
KEGG pathway mka01240
Class: Pathway map

Modules complete in this genome:
  Coenzyme M biosynthesis (M00358)
  Adenine ribonucleotide biosynthesis, IMP => ADP,ATP (M00049)
  De novo pyrimidine biosynthesis, glutamine (+ PRPP) => UMP (M00051)
  Pyrimidine ribonucleotide biosynthesis, UMP => UDP/UTP,CDP/CTP (M00052)
  F420 biosynthesis, archaea (M00378)
  2-Oxocarboxylic acid chain extension, 2-oxoglutarate => 2-oxoadipate => 2-oxopimelate => 2-oxosuberate (M00608)
  Pyridoxal phosphate biosynthesis, R5P + glyceraldehyde-3P + glutamine => pyridoxal-P (M00916)
  Thiamine biosynthesis, archaea, AIR (+ NAD+) => TMP/TPP (M00896)
